Path2Models BMID000000140288: Tyrosine metabolism
Organism: Mesorhizobium sp. (strain BNC1)
23 reactions and 49 genes.
The model assigns no subsystems; reactions are grouped by the KEGG pathway of their KEGG reaction, so a group may be only a fragment of its pathway. Arrows are two-way because the pipeline did not curate directions.

1. Succinate-semialdehyde:NADP+ oxidoreductase, EC 1.2.1.16, 1.2.1.79
   2 H(+) + succinate(2-) + NADPH <-> 4-oxobutanoate + H2O + NADP(+)  (intracellular)
   Genes: Meso_1053 or Meso_1323 or Meso_4451 or MetaCyc_GI09_1067_MONOMER or MetaCyc_GI09_1345_MONOMER or MetaCyc_GI09_2455_MONOMER or MetaCyc_GI09_4523_MONOMER

2. 5-carboxymethyl-2-hydroxymuconic-semialdehyde:NADP+ oxidoreductase, EC 1.1.1.312, 1.2.1.45
   H(+) + H(+) + (3E)-5-oxopent-3-ene-1,2,5-tricarboxylate + NADPH <-> 5-Carboxymethyl-2-hydroxymuconic semialdehyde + H2O + NADP(+)  (intracellular)
   Genes: Meso_2507

3. 5-carboxymethyl-2-hydroxymuconic-semialdehyde:NAD+ oxidoreductase, EC 1.1.1.312, 1.2.1.45, 1.2.1.60
   2 H(+) + NADH(2-) + (3E)-5-oxopent-3-ene-1,2,5-tricarboxylate <-> 5-Carboxymethyl-2-hydroxymuconic semialdehyde + H2O + NAD(+)  (intracellular)
   Genes: Meso_2507 or MetaCyc_GI09_2545_MONOMER

4. 3,4-Dihydroxyphenylacetate:oxygen 2,3-oxidoreductase (decyclizing), EC 1.13.11.15
   H(+) + 5-Carboxymethyl-2-hydroxymuconic semialdehyde <-> dioxygen + (3,4-dihydroxyphenyl)acetate  (intracellular)
   Genes: MetaCyc_GI09_2544_MONOMER

5. 4-hydroxyphenylacetate,NADH:oxygen oxidoreductase (3-hydroxylating), EC 1.14.14.9
   H2O + (3,4-dihydroxyphenyl)acetate + NAD(+) <-> H(+) + NADH(2-) + dioxygen + 4-hydroxyphenylacetate  (intracellular)
   Genes: Meso_2465

6. Succinate-semialdehyde:NAD+ oxidoreductase, EC 1.2.1.16, 1.2.1.24
   2 H(+) + NADH(2-) + succinate(2-) <-> 4-oxobutanoate + H2O + NAD(+)  (intracellular)
   Genes: Meso_1053 or Meso_1323 or Meso_4451

7. 3,4-dihydroxyphenylethyleneglycol:NAD+ oxidoreductase, EC 1.1.1.1
   3,4-dihydroxyphenylethyleneglycol + NAD(+) <-> H(+) + NADH(2-) + 3,4-dihydroxymandelaldehyde  (intracellular)
   Genes: Meso_1317 or Meso_1868 or Meso_2263 or Meso_2671

8. 3-Hydroxyphenylacetate,NADH:oxygen oxidoreductase (3-hydroxylating), EC 1.14.14.9
   H2O + (3,4-dihydroxyphenyl)acetate + NAD(+) <-> H(+) + NADH(2-) + 3-hydroxyphenylacetate + dioxygen  (intracellular)
   Genes: Meso_2465

9. 4-Hydroxyphenylpyruvate:oxygen oxidoreductase (hydroxylating,decarboxylating), EC 1.13.11.27
   CO(2) + homogentisate <-> 3-(4-hydroxyphenyl)pyruvate + dioxygen  (intracellular)
   Genes: Meso_0782 or Meso_2885 or MetaCyc_GI09_790_MONOMER or MetaCyc_GI09_2933_MONOMER

10. L-tyrosine:2-oxoglutarate aminotransferase, EC 2.6.1.1, 2.6.1.5, 2.6.1.57, 2.6.1.9
   2-oxoglutarate + L-tyrosine zwitterion <-> 3-(4-hydroxyphenyl)pyruvate + L-glutamate  (intracellular)
   Genes: Meso_2107 or Meso_3626 or Meso_0933 or Meso_3084

11. L-Tyrosine:oxygen oxidoreductase (deaminating), EC 1.4.3.2
   H(+) + H2O + dioxygen + L-tyrosine zwitterion <-> H(+) + NH4(+) + 3-(4-hydroxyphenyl)pyruvate + hydrogen peroxide  (intracellular)
   Genes: Meso_0933 or Meso_2107 or Meso_3084 or Meso_3626

12. L-tyrosine:pyruvate aminotransferase, EC 2.6.1.58
   pyruvate + L-tyrosine zwitterion <-> 3-(4-hydroxyphenyl)pyruvate + L-alanine zwitterion  (intracellular)
   Genes: Meso_0933 or Meso_2107 or Meso_3084 or Meso_3626

13. Gentisate:oxygen 1,2-oxidoreductase (decyclizing), EC 1.13.11.4
   H(+) + 3-maleylpyruvate <-> dioxygen + 2,5-dihydroxybenzoate  (intracellular)
   Genes: Meso_0053 or Meso_3565 or MetaCyc_GI09_53_MONOMER

14. Homogentisate:oxygen 1,2-oxidoreductase (decyclizing), EC 1.13.11.5
   H(+) + 4-maleylacetoacetate <-> homogentisate + dioxygen  (intracellular)
   Genes: Meso_2456 or MetaCyc_GI09_2494_MONOMER

15. 4-hydroxy-2-oxo-heptandioate succinate semialdehyde-lyase (pyruvate-forming), EC 4.1.2.-, 4.1.2.n4
   4-oxobutanoate + pyruvate <-> 4-hydroxy-2-ketopimelate  (intracellular)
   Genes: Meso_2503 or MetaCyc_GI09_2541_MONOMER

16. R04895, EC 4.2.1.-
   2-oxohept-3-enedioate + H2O <-> 4-hydroxy-2-ketopimelate  (intracellular)
   Genes: Meso_2504 or MetaCyc_GI09_2542_MONOMER

17. R04131, EC 4.2.1.-
   H2O + 2-Oxohept-3-enedioate <-> 4-hydroxy-2-ketopimelate  (intracellular)
   Genes: Meso_2504

18. 3-Maleylpyruvate cis-trans-isomerase, EC 5.2.1.2, 5.2.1.4
   3-maleylpyruvate <-> 3-fumarylpyruvate  (intracellular)
   Genes: Meso_3563 or Meso_3566

19. 3-fumarylpyruvate fumarylhydrolase, EC 3.7.1.-, 3.7.1.20, 3.7.1.5
   H2O + 3-fumarylpyruvate <-> H(+) + pyruvate + fumarate(2-)  (intracellular)
   Genes: Meso_3562

20. 4-fumarylacetoacetate fumarylhydrolase, EC 3.7.1.2
   H2O + 4-fumarylacetoacetate(2-) <-> H(+) + acetoacetate + fumarate(2-)  (intracellular)
   Genes: Meso_2887 or MetaCyc_GI09_54_MONOMER or MetaCyc_GI09_2543_MONOMER or MetaCyc_GI09_2935_MONOMER or MetaCyc_GI09_2949_MONOMER or MetaCyc_GI09_2986_MONOMER or MetaCyc_GI09_3336_MONOMER or MetaCyc_GI09_3607_MONOMER or MetaCyc_GI09_3624_MONOMER

21. 4-Maleylacetoacetate cis-trans-isomerase, EC 5.2.1.2
   4-maleylacetoacetate <-> 4-fumarylacetoacetate(2-)  (intracellular)
   Genes: Meso_0055 or MetaCyc_GI09_55_MONOMER or MetaCyc_GI09_3625_MONOMER

22. 5-Carboxymethyl-2-hydroxymuconate delta2,delta4-2-oxo,delta3-isomerase, EC 5.3.3.10
   (3E)-5-oxopent-3-ene-1,2,5-tricarboxylate <-> 5-Carboxy-2-oxohept-3-enedioate  (intracellular)
   Genes: Meso_2508

23. R03943, EC 2.1.1.-
   H(+) + S-adenosyl-L-homocysteine + Hordenine <-> S-adenosyl-L-methionine + N-methyltyraminium  (intracellular)
   Genes: Meso_2208